Lactobacillus acidophilus CFH (Tjmoutinho/Lactobacillus): Histidine metabolism
Organism: Lactobacillus acidophilus CFH
6 reactions and 7 genes.
The model file names no subsystems; reactions are grouped by the subsystem or pathway that their identifiers have in BiGG, VMH, KEGG or MetaCyc, so a group may be only a fragment of its pathway.

reaction | equation | compartment | EC | gene rule | PMID
rxn02353_c: beta-Alanyl-N(pai)-methyl-L-histidine hydrolase | H2O + Anserine <-> beta-Alanine + 1-Methylhistidine | cytosol | 3.4.13.20, 3.4.13.5 | 1421011_._3_._peg_._623 | -
rxn01642_c: 4-imidazolone-5-propanoate amidohydrolase | H2O + H+ + 4-Imidazolone-5-propanoate -> N-Formimino-L-glutamate | cytosol | 3.5.2.7 | 1421011_._3_._peg_._292 or 1421011_._3_._peg_._941 | -
rxn01641_c: 5-Formiminotetrahydrofolate:L-glutamate N-formiminotransferase | L-Glutamate + 5-Formiminotetrahydrofolate <-> Tetrahydrofolate + N-Formimino-L-glutamate | cytosol | 2.1.2.5 | 1421011_._3_._peg_._137 | -
rxn00376_c: N-Formyl-L-aspartate amidohydrolase | H2O + N-Formyl-L-aspartate <-> L-Aspartate + Formate | cytosol | 3.5.1.15, 3.5.1.8 | 1421011_._3_._peg_._31 | -
rxn00866_c: L-histidine carboxy-lyase (histamine-forming) | H+ + L-Histidine <-> CO2 + Histamine | cytosol | 4.1.1.22, 4.1.1.28 | 1421011_._3_._peg_._1069 | -
rxn02473_c: D-erythro-1-(Imidazol-4-yl)glycerol 3-phosphate hydro-lyase | D-erythro-imidazol-glycerol-phosphate -> H2O + imidazole acetol-phosphate | cytosol | 4.2.1.19 | 1421011_._3_._peg_._869 | -